2420313.3 (emmamglass/PATHGENN): Glycerolipid metabolism
Organism: Enterococcus sp. FDAARGOS_553
8 reactions and 24 genes.
The model file names no subsystems; reactions are grouped by the subsystem or pathway that their identifiers have in BiGG, VMH, KEGG or MetaCyc, so a group may be only a fragment of its pathway.
The model names genes by KEGG entries, such as ecas:ECBG_02922. These are probably homologs, not this organism's own genes.

- Phosphatidylglycerol + Diglucosyl-diacylglycerol <=> Glycerophosphoglycoglycerolipid + 1,2-Diacyl-sn-glycerol in the cytosol. Phosphatidylglycerol:Membrane-Derived-Oligosaccharide-D-Glucose Glycerophosphotransferase (EC 2.7.8.20), encoded by ecas:ECBG_02922 or orn:DV701_17895 or clb:Clo1100_3861.
- ATP + 1,2-Diacyl-sn-glycerol <=> ADP + H+ + 1,2-diacyl-sn-glycerol 3-phosphate in the cytosol. ATP:1,2-diacylglycerol 3-phosphotransferase (EC 2.7.1.107), encoded by jar:G7057_03290 or ecas:ECBG_00850 or apr:Apre_0330 or vcp:H9L18_02920 or hmn:HM131_19560.
- UDP-glucose + 1,2-Diacyl-sn-glycerol <=> Glcbeta1->3acyl2Gro + UDP in the cytosol. UDPglucose:1,2-diacylglycerol 3-D-glucosyltransferase (EC 2.4.1.157, 2.4.1.336), encoded by clg:Calag_0312 or slw:BRW62_07200.
- 2,3-Di-O-acyl-1-O-(6-O-alpha-D-galactosyl-beta-D-galactosyl)-D- glycerol + H2O <=> MGDG + alpha-D-Galactose in the cytosol. Digalactosyl-diacylglycerol galactohydrolase (EC 3.2.1.22), encoded by ecas:ECBG_01649 or ecas:ECBG_00456 or ega:AL523_16740 or ega:AL523_16255 or ega:AL523_15930.
- Glyceride + H2O <=> Carboxylic acid + H+ + Glycerol in the cytosol. Monoacylglycerol Acylhydrolase (EC 3.1.1.23, 3.1.1.79), encoded by spik:EXU85_12640 or mrm:A7982_13246 or toy:FO059_13460.
- NAD + Glycerol <=> NADH + H+ + Glycerone in the cytosol. Glycerol:Nad+ 2-Oxidoreductase (EC 1.1.1.6), encoded by ecas:ECBG_00808 or ecas:ECBG_03100 or lru:HMPREF0538_21046 or syp:SYNPCC7002_A0605.
- ATP + Glycerol <=> ADP + H+ + Glycerol-3-phosphate in the cytosol. ATP:glycerol 3-phosphotransferase (EC 2.7.1.30), encoded by ega:AL523_08590.
- Glycerol-3-phosphate + H2O => Glycerol + Phosphate in the cytosol. Sn-Glycerol-3-Phosphate Phosphohydrolase (EC 3.1.3.21), encoded by npl:FGF80_10260.

Genes: ecas:ECBG_02922, orn:DV701_17895, clb:Clo1100_3861, ecas:ECBG_01649, ecas:ECBG_00456, ega:AL523_16740, ega:AL523_16255, ega:AL523_15930, spik:EXU85_12640, mrm:A7982_13246, toy:FO059_13460, npl:FGF80_10260, ecas:ECBG_00808, ecas:ECBG_03100, lru:HMPREF0538_21046, syp:SYNPCC7002_A0605, jar:G7057_03290, ecas:ECBG_00850, apr:Apre_0330, vcp:H9L18_02920, hmn:HM131_19560, ega:AL523_08590, clg:Calag_0312, slw:BRW62_07200